Nucleotide salvage pathway in Escherichia coli KTE119
Subsystem of AGORA2 Escherichia coli KTE119, a genome-scale metabolic model of Escherichia coli KTE119, version 2.01. It holds 4 reactions and 6 genes.

reaction | equation | compartment | EC | gene rule | PMID
ADPT: Adenine Phosphoribosyltransferase | Adenine + 5-Phospho-alpha-D-ribose 1-diphosphate -> AMP + Diphosphate | cytosol | 2.4.2.7, 2.4.2.8 | WP_000127356.1 or A1Y7_RS19515 | -
GUAPRT: Guanine Phosphoribosyltransferase | Guanine + 5-Phospho-alpha-D-ribose 1-diphosphate -> GMP + Diphosphate | cytosol | 2.4.2.22, 2.4.2.7, 2.4.2.8 | A1Y7_RS21675 or A1Y7_RS20815 | -
HXPRT: Hypoxanthine Phosphoribosyltransferase (Hypoxanthine) | Hypoxanthine + 5-Phospho-alpha-D-ribose 1-diphosphate -> IMP + Diphosphate | cytosol | 2.4.2.8 | A1Y7_RS21675 | -
UPPRT: uracil phosphoribosyltransferase | 5-Phospho-alpha-D-ribose 1-diphosphate + uracil -> Diphosphate + UMP | cytosol | 2.4.2.9 | unknown gene and (A1Y7_RS08890 or WP_001295473.1) | -